UDP-N-acetylmuramoyl-pentapeptide biosynthesis I (meso-diaminopimelate containing) in Streptococcus equinus
Subsystem of Generated by homology with MetaCyc database (JunGeng/Microbiota-D3), a genome-scale metabolic model of Streptococcus equinus. It holds 6 reactions and 7 genes.

1. glutamate racemase (GLUTRACE-RXN), EC 5.1.1.3
   L-glutamate ⇌ D-glutamate  (system)
   Genes: racE

2. UDP-N-acetylmuramoylalanine--D-glutamate ligase;UDP-N-acetylmuramoyl-L-alaninemdashD-glutamate ligase (UDP-NACMURALA-GLU-LIG-RXN), EC 6.3.2.9
   ATP + UDP-N-acetyl-alpha-D-muramoyl-L-alanine + D-glutamate → ADP + H+ + phosphate + UDP-N-acetyl-alpha-D-muramoyl-L-alanyl-D-glutamate  (system)
   Genes: WP_024344228.1

3. D-alanine-D-alanine ligase;D-alaninemdashD-alanine ligase;D-alanine--D-alanine ligase;D-alanine:D-alanine ligase (DALADALALIG-RXN), EC 6.3.2.4
   ATP + 2 D-alanine → ADP + D-alanyl-D-alanine + H+ + phosphate  (system)
   Genes: WP_027967937.1

4. UDP-N-acetylglucosamine 1-carboxyvinyltransferase;UDP-N-acetylglucosamine enolpyruvyl transferase (UDPNACETYLGLUCOSAMENOLPYRTRANS-RXN), EC 2.5.1.7
   phosphoenolpyruvate + UDP-N-acetyl-alpha-D-glucosamine → phosphate + UDP-N-acetyl-alpha-D-glucosamine-enolpyruvate  (system)
   Genes: murA or WP_045798085.1

5. UDP-N-acetylenolpyruvylglucosamine reductase;UDP-N-acetylenolpyruvoylglucosamine reductase (UDPNACETYLMURAMATEDEHYDROG-RXN), EC 1.3.1.98
   NADPH + H+ + UDP-N-acetyl-alpha-D-glucosamine-enolpyruvate → NADP+ + UDP-N-acetyl-alpha-D-muramate  (system)
   Genes: murB

6. UDP-N-acetylmuramatemdashL-alanine ligase;UDP-N-acetylmuramate--L-alanine ligase;UDP-N-acetylmuramoyl--L-alanine ligase (UDP-NACMUR-ALA-LIG-RXN), EC 6.3.2.8
   ATP + L-alanine + UDP-N-acetyl-alpha-D-muramate → ADP + UDP-N-acetyl-alpha-D-muramoyl-L-alanine + H+ + phosphate  (system)
   Genes: WP_024343631.1